Pyruvate metabolism in Erysipelotrichaceae bacterium sp. 3_1_53
Subsystem of AGORA 1.03 Erysipelotrichaceae bacterium sp. 3_1_53, a genome-scale metabolic model of Erysipelotrichaceae bacterium sp. 3_1_53. It holds 18 reactions and 43 genes.

reaction | equation | compartment | EC | gene rule | PMID
AACGLYDH: aldehyde dehydrogenase (aminoacetaldehyde, nad[c]) | Aminoacetaldehyde + H2O + NAD+ <=> Glycine + 2 H+ + NADH | cytosol | - | 658659.3.peg.1758 and 658659.3.peg.1759 | -
ACALD: acetaldehyde dehydrogenase (acetylating) | acetaldehyde + CoA + NAD+ <=> Acetyl-CoA + H+ + NADH | cytosol | 1.2.1.10 | 658659.3.peg.1649 | -
ACCOACL: Acetyl-CoA:carbon-dioxide ligase (ADP-forming) | Acetyl-CoA + Carboxybiotin-carboxyl-carrier protein => Holocarboxylase (biotin covalent bound to Lys residue of apoC) + Malonyl-CoA | cytosol | - | 658659.3.peg.1662 | -
POR4: Pyruvate-flavodoxin oxidoreductase (EC 1.2.7.-) | Acetyl-CoA + CO2 + Reduced ferredoxin <=> CoA + Oxidized ferredoxin + H+ + pyruvate | cytosol | - | 658659.3.peg.25 | -
LDH_D: D-Lactate Dehydrogenase | (R)-lactate + NAD+ <=> H+ + NADH + pyruvate | cytosol | 1.1.1.28 | 658659.3.peg.1415 | -
PFL: pyruvate formate lyase | CoA + pyruvate => Acetyl-CoA + Formate | cytosol | 2.3.1.54 | (658659.3.peg.2111 and 658659.3.peg.2112) or (658659.3.peg.2204 and 658659.3.peg.2205) or (658659.3.peg.2533 and 658659.3.peg.2534) or (658659.3.peg.3301 and 658659.3.peg.3302) or (658659.3.peg.4684 and 658659.3.peg.4685) or (658659.3.peg.65 and 658659.3.peg.66) | -
PTAr: phosphotransacetylase | Acetyl-CoA + phosphate <=> Acetyl phosphate + CoA | cytosol | 2.3.1.8 | (658659.3.peg.2197 and 658659.3.peg.2198) or 658659.3.peg.3385 or (658659.3.peg.4741 and 658659.3.peg.4742) | -
ACKr: acetate kinase | acetate + ATP <=> Acetyl phosphate + ADP | cytosol | 2.7.2.1, 2.7.2.15 | 658659.3.peg.1015 | -
ALCD19: alcohol dehydrogenase (glycerol) | D-Glyceraldehyde + H+ + NADH <=> Glycerol + NAD+ | cytosol | 1.1.1.21, 1.1.1.72 | 658659.3.peg.1649 or 658659.3.peg.3272 or (658659.3.peg.4142 and 658659.3.peg.4649 and 658659.3.peg.4650) | -
ALCD4: alcohol dehydrogenase (butanol) | butanol + NAD+ <=> Butanal + H+ + NADH | cytosol | 1.1.1, 1.1.1.- | (658659.3.peg.2278 and 658659.3.peg.2279) or 658659.3.peg.2657 or 658659.3.peg.3910 or 658659.3.peg.4224 or 658659.3.peg.4565 or 658659.3.peg.471 | -
DHAPT: Dihydroxyacetone phosphotransferase | glycerone + Phosphoenolpyruvate => Dihydroxyacetone phosphate + pyruvate | cytosol | 2.7.1.121 | 658659.3.peg.538 or (658659.3.peg.882 and 658659.3.peg.883) | -
D_LACD: D-Lactate dehydrogenase irreversible | 2 Ferricytochrome c + (R)-lactate => 2 Ferrocytochrome C + 2 H+ + pyruvate | cytosol | - | 658659.3.peg.1415 | -
LDH_D2: D-lactate dehydrogenase | (R)-lactate + Ubiquinone-8 => pyruvate + Ubiquinol-8 | cytosol | - | 658659.3.peg.1415 | -
LGTHL: Lactoylglutathione Lyase | Reduced glutathione + methylglyoxal => (R)-S-lactoylglutathionate(1-) | cytosol | 4.4.1.5 | 658659.3.peg.2093 | -
L_LACD: L-Lactate dehydrogenase, irreversible | 2 Ferricytochrome c + (S)-lactate => 2 Ferrocytochrome C + 2 H+ + pyruvate | cytosol | - | (658659.3.peg.1568 and 658659.3.peg.1569) or 658659.3.peg.247 | -
L_LACD2: L-Lactate dehydrogenase (ubiquinone) | (S)-lactate + Ubiquinone-8 => pyruvate + Ubiquinol-8 | cytosol | 1.1.2.3 | (658659.3.peg.1568 and 658659.3.peg.1569) or 658659.3.peg.247 | -
L_LACD3: L-Lactate dehydrogenase (menaquinone) | (S)-lactate + Menaquinone 8 => Menaquinol 8 + pyruvate | cytosol | 1.1.2.3 | (658659.3.peg.1568 and 658659.3.peg.1569) or 658659.3.peg.247 | -
ME2: Malic Enzyme (NADP) | (S)-malate(2-) + NADP+ => CO2 + NADPH + pyruvate | cytosol | 1.1.1.40 | 658659.3.peg.2388 | -

Genes: 658659.3.peg.1758, 658659.3.peg.1759, 658659.3.peg.1649, 658659.3.peg.1662, 658659.3.peg.1015, 658659.3.peg.3272, 658659.3.peg.4142, 658659.3.peg.4649, 658659.3.peg.4650, 658659.3.peg.2278, 658659.3.peg.2279, 658659.3.peg.2657, 658659.3.peg.3910, 658659.3.peg.4224, 658659.3.peg.4565, 658659.3.peg.471, 658659.3.peg.538, 658659.3.peg.882, 658659.3.peg.883, 658659.3.peg.1415, 658659.3.peg.2093, 658659.3.peg.1568, 658659.3.peg.1569, 658659.3.peg.247, 658659.3.peg.2388, 658659.3.peg.2111, 658659.3.peg.2112, 658659.3.peg.2204, 658659.3.peg.2205, 658659.3.peg.2533, 658659.3.peg.2534, 658659.3.peg.3301, 658659.3.peg.3302, 658659.3.peg.4684, 658659.3.peg.4685, 658659.3.peg.65, 658659.3.peg.66, 658659.3.peg.25, 658659.3.peg.2197, 658659.3.peg.2198, 658659.3.peg.3385, 658659.3.peg.4741, 658659.3.peg.4742